Alanine, aspartate and glutamate metabolism in an organism or community that the file does not name
Subsystem of bin23.fa_assembly.RAST.mdl (vicru93/Community-scale-metabolic-modelling-in-AD), a genome-scale metabolic model of an organism or community that the file does not name. It holds 13 reactions and 43 genes.
The model file names no subsystems; reactions are grouped by the subsystem or pathway that their identifiers have in BiGG, VMH, KEGG or MetaCyc, so a group may be only a fragment of its pathway.

- ATP + NH3 + L-Aspartate → PPi + AMP + 2 H+ + L-Asparagine in the cytosol. L-Aspartate:ammonia ligase (AMP-forming) (EC 6.3.5.4, 6.3.1.1), encoded by bin23.fa_assembly.RAST.CDS.1302_mRNA and bin23.fa_assembly.RAST.CDS.1302.
- L-Aspartate ⇌ D-Aspartate in the cytosol. aspartate racemase (EC 5.1.1.13), encoded by bin23.fa_assembly.RAST.CDS.1123_mRNA and bin23.fa_assembly.RAST.CDS.1123.
- H2O + 2 ATP + CO2 + NH3 → 2 ADP + Phosphate + 3 H+ + Carbamoylphosphate in the cytosol. Carbon-dioxide:ammonia ligase (ADP-forming,carbamate-phosphorylating) (EC 6.3.4.16), encoded by bin23.fa_assembly.RAST.CDS.289 and bin23.fa_assembly.RAST.CDS.289_mRNA.
- ATP + L-Aspartate + Citrulline → PPi + AMP + 2 H+ + L-Argininosuccinate in the cytosol. L-Citrulline:L-aspartate ligase (AMP-forming) (EC 6.3.4.5), encoded by bin23.fa_assembly.RAST.CDS.1152_mRNA and bin23.fa_assembly.RAST.CDS.1152.
- L-Argininosuccinate ⇌ L-Arginine + Fumarate in the cytosol. 2-(Nomega-L-arginino)succinate arginine-lyase (fumarate-forming) (EC 4.3.2.1), encoded by bin23.fa_assembly.RAST.CDS.2413 and bin23.fa_assembly.RAST.CDS.2413_mRNA.
- NADH + NH3 + Pyruvate + H+ → H2O + NAD + L-Alanine in the cytosol. L-Alanine:NAD+ oxidoreductase (deaminating) (EC 1.4.1.1), no gene assigned.
- L-Glutamine + D-fructose-6-phosphate ⇌ L-Glutamate + D-Glucosamine phosphate in the cytosol. L-glutamine:D-fructose-6-phosphate isomerase (deaminating) (EC 2.6.1.16), encoded by bin23.fa_assembly.RAST.CDS.2827 and bin23.fa_assembly.RAST.CDS.2827_mRNA and bin23.fa_assembly.RAST.CDS.2500 and bin23.fa_assembly.RAST.CDS.2500_mRNA.
- H2O + NAD + L-Glutamate ⇌ NADH + NH3 + 2-Oxoglutarate + H+ in the cytosol. L-Glutamate:NAD+ oxidoreductase (deaminating) (EC 1.4.1.2, 1.4.1.3, 1.4.1.4), encoded by bin23.fa_assembly.RAST.CDS.1205.
- H2O + NADP + L-Glutamate ⇌ NADPH + NH3 + 2-Oxoglutarate + H+ in the cytosol. L-Glutamate:NADP+ oxidoreductase (deaminating) (EC 1.4.1.3, 1.4.1.4), encoded by (bin23.fa_assembly.RAST.CDS.17 and bin23.fa_assembly.RAST.CDS.1205 and bin23.fa_assembly.RAST.CDS.17_mRNA) or (bin23.fa_assembly.RAST.CDS.2128 and bin23.fa_assembly.RAST.CDS.241 and bin23.fa_assembly.RAST.CDS.241_mRNA and bin23.fa_assembly.RAST.CDS.2279_mRNA and bin23.fa_assembly.RAST.CDS.2128_mRNA and bin23.fa_assembly.RAST.CDS.2279).
- 2-Oxoglutarate + L-Aspartate ⇌ L-Glutamate + Oxaloacetate in the cytosol. L-Aspartate:2-oxoglutarate aminotransferase (EC 2.6.1.1), encoded by (bin23.fa_assembly.RAST.CDS.2888 and bin23.fa_assembly.RAST.CDS.1934 and bin23.fa_assembly.RAST.CDS.2157_mRNA and bin23.fa_assembly.RAST.CDS.2157 and bin23.fa_assembly.RAST.CDS.2888_mRNA) or bin23.fa_assembly.RAST.CDS.1934.
- ATP + NH3 + L-Glutamate → ADP + Phosphate + L-Glutamine + H+ in the cytosol. L-Glutamate:ammonia ligase (ADP-forming) (EC 6.3.1.2), encoded by bin23.fa_assembly.RAST.CDS.2913 and bin23.fa_assembly.RAST.CDS.2913_mRNA and bin23.fa_assembly.RAST.CDS.843 and bin23.fa_assembly.RAST.CDS.843_mRNA and bin23.fa_assembly.RAST.CDS.1840 and bin23.fa_assembly.RAST.CDS.1840_mRNA.
- H2O + L-Glutamine → NH3 + L-Glutamate in the cytosol. L-Glutamine amidohydrolase (EC 6.3.5.5, 6.3.5.4, 3.5.1.38, 3.5.1.2), encoded by bin23.fa_assembly.RAST.CDS.440 and bin23.fa_assembly.RAST.CDS.1933_mRNA and bin23.fa_assembly.RAST.CDS.170 and bin23.fa_assembly.RAST.CDS.557_mRNA and bin23.fa_assembly.RAST.CDS.557 and bin23.fa_assembly.RAST.CDS.1932_mRNA and bin23.fa_assembly.RAST.CDS.1933 and bin23.fa_assembly.RAST.CDS.170_mRNA and bin23.fa_assembly.RAST.CDS.1932.
- NADP + 2 L-Glutamate ⇌ NADPH + 2-Oxoglutarate + L-Glutamine + H+ in the cytosol. L-Glutamate:NADP+ oxidoreductase (transaminating) (EC 1.4.1.13), encoded by bin23.fa_assembly.RAST.CDS.2128 and bin23.fa_assembly.RAST.CDS.241 and bin23.fa_assembly.RAST.CDS.241_mRNA and bin23.fa_assembly.RAST.CDS.2279_mRNA and bin23.fa_assembly.RAST.CDS.2128_mRNA and bin23.fa_assembly.RAST.CDS.2279.

Genes: bin23.fa_assembly.RAST.CDS.2413, bin23.fa_assembly.RAST.CDS.2413_mRNA, bin23.fa_assembly.RAST.CDS.1302_mRNA, bin23.fa_assembly.RAST.CDS.1302, bin23.fa_assembly.RAST.CDS.2827, bin23.fa_assembly.RAST.CDS.2827_mRNA, bin23.fa_assembly.RAST.CDS.2500, bin23.fa_assembly.RAST.CDS.2500_mRNA, bin23.fa_assembly.RAST.CDS.1205, bin23.fa_assembly.RAST.CDS.1123_mRNA, bin23.fa_assembly.RAST.CDS.1123, bin23.fa_assembly.RAST.CDS.2913, bin23.fa_assembly.RAST.CDS.2913_mRNA, bin23.fa_assembly.RAST.CDS.843, bin23.fa_assembly.RAST.CDS.843_mRNA, bin23.fa_assembly.RAST.CDS.1840, bin23.fa_assembly.RAST.CDS.1840_mRNA, bin23.fa_assembly.RAST.CDS.289, bin23.fa_assembly.RAST.CDS.289_mRNA, bin23.fa_assembly.RAST.CDS.440, bin23.fa_assembly.RAST.CDS.1933_mRNA, bin23.fa_assembly.RAST.CDS.170, bin23.fa_assembly.RAST.CDS.557_mRNA, bin23.fa_assembly.RAST.CDS.557, bin23.fa_assembly.RAST.CDS.1932_mRNA, bin23.fa_assembly.RAST.CDS.1933, bin23.fa_assembly.RAST.CDS.170_mRNA, bin23.fa_assembly.RAST.CDS.1932, bin23.fa_assembly.RAST.CDS.17, bin23.fa_assembly.RAST.CDS.17_mRNA, bin23.fa_assembly.RAST.CDS.2128, bin23.fa_assembly.RAST.CDS.241, bin23.fa_assembly.RAST.CDS.241_mRNA, bin23.fa_assembly.RAST.CDS.2279_mRNA, bin23.fa_assembly.RAST.CDS.2128_mRNA, bin23.fa_assembly.RAST.CDS.2279, bin23.fa_assembly.RAST.CDS.2888, bin23.fa_assembly.RAST.CDS.1934, bin23.fa_assembly.RAST.CDS.2157_mRNA, bin23.fa_assembly.RAST.CDS.2157, bin23.fa_assembly.RAST.CDS.2888_mRNA, bin23.fa_assembly.RAST.CDS.1152_mRNA, bin23.fa_assembly.RAST.CDS.1152